AGORA2 Escherichia coli XH001: genome-scale metabolic model of Escherichia coli XH001 (version 2.01)
AGORA2 reconstructs the metabolism of human-associated microbes: drafts from KBase/ModelSEED refined with the DEMETER pipeline (Heinken et al. 2023, PMID 36658342).

The model has 3167 reactions, 2598 metabolites and 896 genes. Metabolites by compartment: cytosol 1492, extracellular space 553, periplasm 553.

Subsystems (reactions, genes):
- Transport, periplasmatic: 1140, 0
- Exchange/demand reaction: 575, 102
- Glycerophospholipid metabolism: 190, 28
- Drug metabolism: 184, 3
- Fatty acid synthesis: 126, 8
- Nucleotide interconversion: 77, 48
- Cell wall biosynthesis: 36, 23
- Reactions with no subsystem: 36, 11
- Arginine and proline metabolism: 35, 29
- Glycolysis/gluconeogenesis: 33, 41
- Lipopolysaccharide biosynthesis: 30, 23
- Valine, leucine, and isoleucine metabolism: 29, 29
- Ubiquinone and other terpenoid-quinone biosynthesis: 27, 18
- Phenylalanine metabolism: 26, 27
- Pentose phosphate pathway: 26, 23
- Pyruvate metabolism: 24, 36
- Folate metabolism: 24, 19
- Citric acid cycle: 23, 30
- Pyrimidine synthesis: 23, 17
- Glycine, serine, alanine, and threonine metabolism: 21, 25
- Methionine and cysteine metabolism: 20, 21
- Vitamin B12 metabolism: 20, 11
- Peptide metabolism: 18, 8
- NAD metabolism: 18, 16
- Fructose and mannose metabolism: 18, 17
- Biotin metabolism: 17, 9
- Glyoxylate and dicarboxylate metabolism: 17, 25
- Pentose and glucuronate interconversions: 16, 16
- Starch and sucrose metabolism: 16, 14
- Terpenoid backbone biosynthesis: 16, 9
- Lysine metabolism: 15, 11
- Purine catabolism: 15, 17
- Aminosugar metabolism: 14, 13
- Thiamine metabolism: 14, 14
- Vitamin B2 metabolism: 14, 14
- Vitamin B6 metabolism: 13, 12
- Purine synthesis: 13, 11
- CoA synthesis: 12, 10
- Histidine metabolism: 12, 9
- Pyrimidine catabolism: 12, 7
- Propanoate metabolism: 11, 14
- Tryptophan metabolism: 11, 13
- Glutamate metabolism: 10, 15
- Fatty acid oxidation: 10, 8
- Alanine and aspartate metabolism: 10, 12
- Galactose metabolism: 10, 10
- Butanoate metabolism: 9, 10
- Heme synthesis: 9, 8
- Glutathione metabolism: 8, 13
- Urea cycle: 7, 10
- Sulfur metabolism: 7, 9
- Ascorbate and aldarate metabolism: 6, 4
- Tyrosine metabolism: 6, 7
- Nitrogen metabolism: 6, 3
- Unassigned: 5, 4
- Nucleotide salvage pathway: 4, 4
- Others: 4, 4
- Cholesterol metabolism: 4, 3
- Bile acid metabolism: 3, 0
- Tetrahydrobiopterin metabolism: 3, 2
- Plant polysaccharide degradation: 3, 1
- Inositol phosphate metabolism: 3, 1
- ROS detoxification: 3, 6
- Aminobenzoate degradation: 2, 2
- Beta-alanine metabolism: 2, 2
- Biosynthesis of siderophore group nonribosomal peptides: 2, 2
- Nucleotide sugar metabolism: 2, 5
- tRNA Charging: 2, 2
- Carbon fixation pathways in prokaryotes: 1, 2
- Benzoate degradation: 1, 0
- Transport, extracellular: 1, 0
- Heparan sulfate degradation: 1, 2
- Miscellaneous: 1, 2
- Squalene and cholesterol synthesis: 1, 1
- Oxidative phosphorylation: 1, 1
- Lipoate metabolism: 1, 2
- Selenoamino acid metabolism: 1, 1
- Naphthalene degradation: 1, 3